# Cardiolipin Biosynthesis CL(i-15:0/18:2(9Z,11Z)/18:2(9Z,11Z)/22:0) (PW329949)

Organism: Mus musculus
Category: Metabolic
Propagated by homology from PW244112

## Reactions among these elements
1. Dihydroxyacetone phosphate + NADH => Glycerol 3-phosphate + NAD; catalysed by Glycerol-3-phosphate dehydrogenase [NAD(+)], cytoplasmic (Gpd1)
2. Isopentadecanoyl-CoA + Glycerol 3-phosphate => Coenzyme A + LysoPA(i-15:0/0:0); catalysed by Glycerol-3-phosphate acyltransferase

## Proteins
Glycerol-3-phosphate dehydrogenase [NAD(+)], cytoplasmic (Gpd1, P13707); Glycerol-3-phosphate dehydrogenase [NAD(+)], cytoplasmic (Gpd1, Q5DTS5); 1-Acyl-sn-glycerol-3-phosphate acyltransferase epsilon (Agpat5, Q9D1E8); 1-acyl-sn-glycerol-3-phosphate acyltransferase epsilon (Agpat5, Q8CGN6); Phosphatidate cytidylyltransferase 2 (Cds2, Q99L43); Phosphatidate cytidylyltransferase 2 (Cds2, Q6NSU1); CDP-diacylglycerol--glycerol-3-phosphate 3-phosphatidyltransferase, mitochondrial (Pgs1, Q8BHF7); CDP-diacylglycerol--glycerol-3-phosphate 3-phosphatidyltransferase, mitochondrial (Pgs1, Q8R4R7); Phosphatidylglycerophosphatase and protein-tyrosine phosphatase 1 (Ptpmt1, Q66GT5); Phosphatidylglycerophosphatase and protein-tyrosine phosphatase 1 (Ptpmt1, Q9D622); Glycerol-3-phosphate acyltransferase; Cardiolipin synthase

## Genes in the diagram
Gpam, Crls1

## Metabolites
(9Z,11Z)-Octadecadienoyl-CoA; CDP-DG(i-15:0/18:2(9Z,11Z)); Coenzyme A; Cytidine monophosphate; Cytidine triphosphate; Dihydroxyacetone phosphate; Glycerol 3-phosphate; Hydrogen Ion; Isopentadecanoyl-CoA; LysoPA(i-15:0/0:0); NAD; NADH; PG(16:0/16:0); Phosphate; Pyrophosphate; Water

## Summary
Cardiolipin (CL) is an important component of the inner mitochondrial membrane where it constitutes about 20% of the total lipid composition. It is essential for the optimal function of numerous enzymes that are involved in mitochondrial energy metabolism (Wikipedia). Cardiolipin biosynthesis occurs mainly in the mitochondria, but there also exists an alternative synthesis route for CDP-diacylglycerol that takes place in the endoplasmic reticulum. This second route may supplement this pathway. All membrane-localized enzymes are coloured dark green in the image. First, dihydroxyacetone phosphate (or glycerone phosphate) from glycolysis is used by the cytosolic enzyme glycerol-3-phosphate dehydrogenase [NAD(+)] to synthesize sn-glycerol 3-phosphate. Second, the mitochondrial outer membrane enzyme glycerol-3-phosphate acyltransferase esterifies an acyl-group to the sn-1 position of sn-glycerol 3-phosphate to form 1-acyl-sn-glycerol 3-phosphate (lysophosphatidic acid or LPA). Third, the enzyme 1-acyl-sn-glycerol-3-phosphate acyltransferase converts LPA into phosphatidic acid (PA or 1,2-diacyl-sn-glycerol 3-phosphate) by esterifying an acyl-group to the sn-2 position of the glycerol backbone. PA is then transferred to the inner mitochondrial membrane to continue cardiolipin synthesis. Fourth, magnesium-dependent phosphatidate cytidylyltransferase catalyzes the conversion of PA into CDP-diacylglycerol. Fifth, CDP-diacylglycerol--glycerol-3-phosphate 3-phosphatidyltransferase synthesizes phosphatidylglycerophosphate (PGP). Sixth, phosphatidylglycerophosphatase and protein-tyrosine phosphatase dephosphorylates PGP to form phosphatidylglycerol (PG). Last, cardiolipin synthase catalyzes the synthesis of cardiolipin by transferring a phosphatidyl group from a second CDP-diacylglycerol to PG. It requires a divalent metal cation cofactor.